NAD(P)/NADPH interconversion in an organism or community that the file does not name
Subsystem of filtered-Reactions.tbl (DriesClose/Validation-PaRMMoSaHN), a genome-scale metabolic model of an organism or community that the file does not name. It holds 7 reactions and 1 gene.

1. ATP:NAD+ 2'-phosphotransferase (rxn00077_c0), EC 2.7.1.23
   ATP + NAD -> H+ + ADP + NADP  (cytosol)
   Genes: NOEMGP_07460

2. ATP:NADH 2'-phosphotransferase (rxn00078_c0), EC 2.7.1.86, 2.7.1.96
   ATP + NADH -> H+ + ADP + NADPH  (cytosol)
   Genes: NOEMGP_07460

3. NAD kinase (GTP) (rxn10056_c0), EC 2.7.1.23
   NAD + GTP -> H+ + NADP + GDP  (cytosol)
   Genes: NOEMGP_07460

4. NAD kinase (dATP) (rxn10057_c0), EC 2.7.1.23
   NAD + dATP -> H+ + NADP + dADP  (cytosol)
   Genes: NOEMGP_07460

5. NAD kinase (dGTP) (rxn10058_c0), EC 2.7.1.23
   NAD + dGTP -> H+ + NADP + dGDP  (cytosol)
   Genes: NOEMGP_07460

6. NAD kinase (dCTP) (rxn10059_c0), EC 2.7.1.23
   NAD + dCTP -> H+ + NADP + dCDP  (cytosol)
   Genes: NOEMGP_07460

7. NAD kinase (dTTP) (rxn10060_c0), EC 2.7.1.23
   NAD + TTP -> H+ + NADP + dTDP  (cytosol)
   Genes: NOEMGP_07460